Mus musculus (SchroederLabWSU/ecMMU1868-TPS): Pentose phosphate pathway
Organism: Mus musculus
83 reactions and 23 genes.

reaction | equation | compartment | EC | gene rule | PMID
ARABR_EXP_1: Arabinose reductase | L-Arabinose + Proton + Nicotinamide Adenine Dinucleotide Phosphate - Reduced + 0.379509 prot_Q3UJW9 → L-Arabinitol + Nicotinamide Adenine Dinucleotide Phosphate | cytoplasm | 1.1.1.2, 1.1.1.21 | Akr1a1 | -
ABTD: L-arabinitol 4-dehydrogenase | L-Arabinitol + Nicotinamide Adenine Dinucleotide + 0.912804 prot_standard → Proton + Nicotinamide Adenine Dinucleotide - Reduced + L-Xylulose | cytoplasm | 1.1.1.12 | - | -
ABTD1_REV: L-Arabinitol 4-Dehydrogenase (reversible) | Proton + Nicotinamide Adenine Dinucleotide - Reduced + 0.912804 prot_standard + L-Xylulose → D-Arabitol + Nicotinamide Adenine Dinucleotide | cytoplasm | - | - | -
ABTD1: L-Arabinitol 4-Dehydrogenase | D-Arabitol + Nicotinamide Adenine Dinucleotide + 0.912804 prot_standard → Proton + Nicotinamide Adenine Dinucleotide - Reduced + L-Xylulose | cytoplasm | - | - | -
ABTD_REV: L-arabinitol 4-dehydrogenase (reversible) | Proton + Nicotinamide Adenine Dinucleotide - Reduced + 0.912804 prot_standard + L-Xylulose → L-Arabinitol + Nicotinamide Adenine Dinucleotide | cytoplasm | 1.1.1.12 | - | -
DGULND_REV: Dehydro-L-gulonate decarboxylase (reversible) | Carbon Dioxide + 0.912804 prot_standard + L-Xylulose → 3-Dehydro-L-Gulonate + Proton | cytoplasm | 4.1.1.34 | - | -
DGULND: Dehydro-L-gulonate decarboxylase | 3-Dehydro-L-Gulonate + Proton + 0.912804 prot_standard → Carbon Dioxide + L-Xylulose | cytoplasm | 4.1.1.34 | - | -
XYLUR: Xylulose reductase | Proton + Nicotinamide Adenine Dinucleotide Phosphate - Reduced + 4.81926 prot_A2AC16 + L-Xylulose → Nicotinamide Adenine Dinucleotide Phosphate + Xylitol | cytoplasm | 1.1.1.10 | Dcxr | -
XYLR_REV_EXP_1: Xylose reductase (reversible) | Nicotinamide Adenine Dinucleotide Phosphate + 0.0694095 prot_P45376 + Xylitol → Proton + Nicotinamide Adenine Dinucleotide Phosphate - Reduced + Aldehydo-D-Xylose | cytoplasm | 1.1.1.21, 1.1.1.307 | Akr1b1 | -
XYLR_EXP_1: Xylose reductase | Proton + Nicotinamide Adenine Dinucleotide Phosphate - Reduced + 0.0694095 prot_P45376 + Aldehydo-D-Xylose → Nicotinamide Adenine Dinucleotide Phosphate + Xylitol | cytoplasm | 1.1.1.21, 1.1.1.307 | Akr1b1 | -
XYLR_REV_EXP_2: Xylose reductase (reversible) | Nicotinamide Adenine Dinucleotide Phosphate + 0.0701651 prot_P45377 + Xylitol → Proton + Nicotinamide Adenine Dinucleotide Phosphate - Reduced + Aldehydo-D-Xylose | cytoplasm | 1.1.1.21, 1.1.1.307 | Akr1b8 | -
XYLR_EXP_2: Xylose reductase | Proton + Nicotinamide Adenine Dinucleotide Phosphate - Reduced + 0.0701651 prot_P45377 + Aldehydo-D-Xylose → Nicotinamide Adenine Dinucleotide Phosphate + Xylitol | cytoplasm | 1.1.1.21, 1.1.1.307 | Akr1b8 | -
XYLTD_D: Xylitol dehydrogenase  D xyulose forming | Nicotinamide Adenine Dinucleotide + 0.912804 prot_standard + Xylitol → Proton + Nicotinamide Adenine Dinucleotide - Reduced + D-Xylulose | cytoplasm | 1.1.1.14, 1.1.1.9 | - | -
XYLK: Xylulokinase | Adenosine Triphosphate + 0.445082 prot_Q8R0U8 + D-Xylulose → Adenosine Diphosphate + Proton + D-Xylulose 5-Phosphate | cytoplasm | 2.7.1.17 | Xylb | -
RPE_REV: Ribulose 5-phosphate 3-epimerase (reversible) | 0.0062842 prot_A0A087WQM3 + D-Xylulose 5-Phosphate → D-Ribulose 5-Phosphate | cytoplasm | 5.1.3.1 | Rpe | -
RPE: Ribulose 5-phosphate 3-epimerase | 0.0062842 prot_A0A087WQM3 + D-Ribulose 5-Phosphate → D-Xylulose 5-Phosphate | cytoplasm | 5.1.3.1 | Rpe | -
RPEc_REV: Ribulose 5-Phosphate 3-Epimerase (reversible) | 0.0062842 prot_A0A087WQM3 + 2 D-Xylulose 5-Phosphate → 2 D-Ribulose 5-Phosphate | cytoplasm | - | Rpe | -
RPEc: Ribulose 5-Phosphate 3-Epimerase | 0.0062842 prot_A0A087WQM3 + 2 D-Ribulose 5-Phosphate → 2 D-Xylulose 5-Phosphate | cytoplasm | - | Rpe | -
TKT1_EXP_1: Transketolase | 2.55455 prot_Q62371 + Alpha-D-Ribose 5-Phosphate + D-Xylulose 5-Phosphate → Glyceraldehyde 3-Phosphate + Sedoheptulose 7-Phosphate | cytoplasm | 2.2.1.1 | Tkt | -
TALA: Transaldolase | Glyceraldehyde 3-Phosphate + 0.900662 prot_A0A1B0GR11 + Sedoheptulose 7-Phosphate → D-Erythrose 4-Phosphate + D-Fructose 6-Phosphate | cytoplasm | 2.2.1.2 | Taldo1 | -
TALA_REV: Transaldolase (reversible) | D-Erythrose 4-Phosphate + D-Fructose 6-Phosphate + 0.511293 prot_A0A1B0GR11 → Glyceraldehyde 3-Phosphate + Sedoheptulose 7-Phosphate | cytoplasm | 2.2.1.2 | Taldo1 | -
TKT1_REV_EXP_1: Transketolase (reversible) | Glyceraldehyde 3-Phosphate + 1.88996 prot_Q62371 + Sedoheptulose 7-Phosphate → Alpha-D-Ribose 5-Phosphate + D-Xylulose 5-Phosphate | cytoplasm | 2.2.1.1 | Tkt | -
PPM_REV_EXP_1: Phosphopentomutase (reversible) | 2.08945 prot_A2CEK3 + Alpha-D-Ribose 5-Phosphate → Alpha-D-Ribose 1-Phosphate | cytoplasm | 5.4.2.2, 5.4.2.7 | Pgm1 | -
PPM_EXP_1: Phosphopentomutase | 1.75362 prot_A2CEK3 + Alpha-D-Ribose 1-Phosphate → Alpha-D-Ribose 5-Phosphate | cytoplasm | 5.4.2.2, 5.4.2.7 | Pgm1 | -
PPM_REV_EXP_2: Phosphopentomutase (reversible) | 2.08945 prot_A2CEK3 + Alpha-D-Ribose 5-Phosphate → Alpha-D-Ribose 1-Phosphate | cytoplasm | 5.4.2.2, 5.4.2.7 | Pgm2 | -
PPM_EXP_2: Phosphopentomutase | 1.75362 prot_A2CEK3 + Alpha-D-Ribose 1-Phosphate → Alpha-D-Ribose 5-Phosphate | cytoplasm | 5.4.2.2, 5.4.2.7 | Pgm2 | -
PRPPS_EXP_1: Phosphoribosylpyrophosphate synthetase | Adenosine Triphosphate + 0.0313451 prot_Q32M04 + Alpha-D-Ribose 5-Phosphate → Adenosine Monophosphate + Proton + 5-Phospho-Alpha-D-Ribose 1-Diphosphate | cytoplasm | 2.7.6.1 | Prps1l1 | -
PRPPS_EXP_2: Phosphoribosylpyrophosphate synthetase | Adenosine Triphosphate + 0.0311406 prot_Q3TI27 + Alpha-D-Ribose 5-Phosphate → Adenosine Monophosphate + Proton + 5-Phospho-Alpha-D-Ribose 1-Diphosphate | cytoplasm | 2.7.6.1 | Prps1 | -
PRPPS_EXP_3: Phosphoribosylpyrophosphate synthetase | Adenosine Triphosphate + 0.03107 prot_Q9CS42 + Alpha-D-Ribose 5-Phosphate → Adenosine Monophosphate + Proton + 5-Phospho-Alpha-D-Ribose 1-Diphosphate | cytoplasm | 2.7.6.1 | Prps2 | -
RPI: Ribose-5-phosphate isomerase | 0.000173349 prot_P47968 + Alpha-D-Ribose 5-Phosphate → D-Ribulose 5-Phosphate | cytoplasm | 5.3.1.6 | Rpia | -
RPI_REV: Ribose-5-phosphate isomerase (reversible) | 0.000228034 prot_P47968 + D-Ribulose 5-Phosphate → Alpha-D-Ribose 5-Phosphate | cytoplasm | 5.3.1.6 | Rpia | -
TKT1_EXP_2: Transketolase | 0.816759 prot_Q9D4D4 + Alpha-D-Ribose 5-Phosphate + D-Xylulose 5-Phosphate → Glyceraldehyde 3-Phosphate + Sedoheptulose 7-Phosphate | cytoplasm | 2.2.1.1 | Tktl2 | -
TKT1_REV_EXP_2: Transketolase (reversible) | Glyceraldehyde 3-Phosphate + 0.816759 prot_Q9D4D4 + Sedoheptulose 7-Phosphate → Alpha-D-Ribose 5-Phosphate + D-Xylulose 5-Phosphate | cytoplasm | 2.2.1.1 | Tktl2 | -
TKT1_EXP_3: Transketolase | 0.0630371 prot_D6REV0 + Alpha-D-Ribose 5-Phosphate + D-Xylulose 5-Phosphate → Glyceraldehyde 3-Phosphate + Sedoheptulose 7-Phosphate | cytoplasm | 2.2.1.1 | Tktl1 | -
TKT1_REV_EXP_3: Transketolase (reversible) | Glyceraldehyde 3-Phosphate + 0.037297 prot_D6REV0 + Sedoheptulose 7-Phosphate → Alpha-D-Ribose 5-Phosphate + D-Xylulose 5-Phosphate | cytoplasm | 2.2.1.1 | Tktl1 | -
TKT2_EXP_1: Transketolase | D-Erythrose 4-Phosphate + 2.01387 prot_Q62371 + D-Xylulose 5-Phosphate → D-Fructose 6-Phosphate + Glyceraldehyde 3-Phosphate | cytoplasm | 2.2.1.1 | Tkt | -
TKT2_REV_EXP_1: Transketolase (reversible) | D-Fructose 6-Phosphate + Glyceraldehyde 3-Phosphate + 1.88996 prot_Q62371 → D-Erythrose 4-Phosphate + D-Xylulose 5-Phosphate | cytoplasm | 2.2.1.1 | Tkt | -
TKT2_EXP_2: Transketolase | D-Erythrose 4-Phosphate + 0.816759 prot_Q9D4D4 + D-Xylulose 5-Phosphate → D-Fructose 6-Phosphate + Glyceraldehyde 3-Phosphate | cytoplasm | 2.2.1.1 | Tktl2 | -
TKT2_REV_EXP_2: Transketolase (reversible) | D-Fructose 6-Phosphate + Glyceraldehyde 3-Phosphate + 0.816759 prot_Q9D4D4 → D-Erythrose 4-Phosphate + D-Xylulose 5-Phosphate | cytoplasm | 2.2.1.1 | Tktl2 | -
TKT2_EXP_3: Transketolase | D-Erythrose 4-Phosphate + 0.0630371 prot_D6REV0 + D-Xylulose 5-Phosphate → D-Fructose 6-Phosphate + Glyceraldehyde 3-Phosphate | cytoplasm | 2.2.1.1 | Tktl1 | -
TKT2_REV_EXP_3: Transketolase (reversible) | D-Fructose 6-Phosphate + Glyceraldehyde 3-Phosphate + 0.037297 prot_D6REV0 → D-Erythrose 4-Phosphate + D-Xylulose 5-Phosphate | cytoplasm | 2.2.1.1 | Tktl1 | -
XYLTD_D_REV: Xylitol dehydrogenase  D xyulose forming (reversible) | Proton + Nicotinamide Adenine Dinucleotide - Reduced + 0.912804 prot_standard + D-Xylulose → Nicotinamide Adenine Dinucleotide + Xylitol | cytoplasm | 1.1.1.14, 1.1.1.9 | - | -
XYLUR_REV: Xylulose reductase (reversible) | Nicotinamide Adenine Dinucleotide Phosphate + 32.2269 prot_A2AC16 + Xylitol → Proton + Nicotinamide Adenine Dinucleotide Phosphate - Reduced + L-Xylulose | cytoplasm | 1.1.1.10 | Dcxr | -
r0784_REV: Xylitol:NAD oxidoreductase Pentose and glucuronate interconversions EC:1.1.1.15 (reversible) | Proton + Nicotinamide Adenine Dinucleotide - Reduced + 0.912804 prot_standard + L-Xylulose → Nicotinamide Adenine Dinucleotide + Xylitol | cytoplasm | 1.1.1.10, 1.1.1.14, 1.1.1.15 | - | -
r0784: Xylitol:NAD oxidoreductase Pentose and glucuronate interconversions EC:1.1.1.15 | Nicotinamide Adenine Dinucleotide + 0.912804 prot_standard + Xylitol → Proton + Nicotinamide Adenine Dinucleotide - Reduced + L-Xylulose | cytoplasm | 1.1.1.10, 1.1.1.14, 1.1.1.15 | - | -
GULN3D_REV: L-gulonate 3-dehydrogenase (reversible) | 3-Dehydro-L-Gulonate + Proton + Nicotinamide Adenine Dinucleotide - Reduced + 0.912804 prot_standard → L-Gulonate + Nicotinamide Adenine Dinucleotide | cytoplasm | 1.1.1.45 | - | -
GULN3D: L-gulonate 3-dehydrogenase | L-Gulonate + Nicotinamide Adenine Dinucleotide + 0.912804 prot_standard → 3-Dehydro-L-Gulonate + Proton + Nicotinamide Adenine Dinucleotide - Reduced | cytoplasm | 1.1.1.45 | - | -
ARABR_EXP_2: Arabinose reductase | L-Arabinose + Proton + Nicotinamide Adenine Dinucleotide Phosphate - Reduced + 13.3315 prot_Q8CG76 → L-Arabinitol + Nicotinamide Adenine Dinucleotide Phosphate | cytoplasm | 1.1.1.2, 1.1.1.21 | Akr7a5 | -
ARABR_EXP_3: Arabinose reductase | L-Arabinose + Proton + Nicotinamide Adenine Dinucleotide Phosphate - Reduced + 0.0694095 prot_P45376 → L-Arabinitol + Nicotinamide Adenine Dinucleotide Phosphate | cytoplasm | 1.1.1.2, 1.1.1.21 | Akr1b1 | -
DRBK: Deoxyribokinase | Adenosine Triphosphate + 2-Deoxy-D-Ribose + 0.911298 prot_Q8R1Q9 → 2-Deoxy-D-Ribose 5-Phosphate + Adenosine Diphosphate + Proton | cytoplasm | 2.7.1.15 | Rbks | -
DRPA: Deoxyribose-phosphate aldolase | 2-Deoxy-D-Ribose 5-Phosphate + 0.0095019 prot_A0A0N4SVB4 → Acetaldehyde + Glyceraldehyde 3-Phosphate | cytoplasm | 4.1.2.4 | Dera | -
PPM2_REV: Phosphopentomutase 2 (deoxyribose) (reversible) | 2-Deoxy-D-Ribose 5-Phosphate + 2.90893 prot_A2CEK3 → 2-Deoxy-D-Ribose 1-Phosphate | cytoplasm | 5.4.2.7 | Pgm2 | -
PPM2: Phosphopentomutase 2 (deoxyribose) | 2-Deoxy-D-Ribose 1-Phosphate + 2.29283 prot_A2CEK3 → 2-Deoxy-D-Ribose 5-Phosphate | cytoplasm | 5.4.2.7 | Pgm2 | -
RBK_Dr: D-ribulokinase (D-ribulose) | Adenosine Triphosphate + 0.911298 prot_Q8R1Q9 + D-Ribulose → Adenosine Diphosphate + Proton + D-Ribulose 5-Phosphate | cytoplasm | 2.7.1.16, 2.7.1.47 | Rbks | -
UDPG1P: UDPglucuronate uridine-monophosphohydrolase | Water + 0.912804 prot_standard + Uridine-5'-Diphosphate-Glucuronate → D-Glucuronate 1-Phosphate + 2 Proton + Uridine-5'-Monophosphate | cytoplasm | - | - | -
GUR1PP: Glucuronate 1-phosphate phosphatase | D-Glucuronate 1-Phosphate + Water + 0.912804 prot_standard → D-Glucuronate + Orthophosphate | cytoplasm | - | - | -
UDPGNP: UDP-glucuronate glucuronohydrolase | Water + 0.912804 prot_standard + Uridine-5'-Diphosphate-Glucuronate → D-Glucuronate + Proton + Uridine Diphosphate | cytoplasm | 2.4.1.17 | - | -
G6PDH1er: Glucose-6-phosphate dehydrogenase, endoplasmic reticulum | D-Glucose 6-Phosphate [endoplasmic_reticulum] + Nicotinamide Adenine Dinucleotide [endoplasmic_reticulum] + 1.93884 prot_Q3TFM8 [cytoplasm] → 6-Phospho-D-Glucono-1,5-Lactone [endoplasmic_reticulum] + Proton [endoplasmic_reticulum] + Nicotinamide Adenine Dinucleotide - Reduced [endoplasmic_reticulum] | several | 1.1.1.363, 1.1.1.388 | H6pd | -
G6PDH1er_REV: Glucose-6-phosphate dehydrogenase, endoplasmic reticulum (reversible) | 6-Phospho-D-Glucono-1,5-Lactone [endoplasmic_reticulum] + Proton [endoplasmic_reticulum] + Nicotinamide Adenine Dinucleotide - Reduced [endoplasmic_reticulum] + 1.93884 prot_Q3TFM8 [cytoplasm] → D-Glucose 6-Phosphate [endoplasmic_reticulum] + Nicotinamide Adenine Dinucleotide [endoplasmic_reticulum] | several | 1.1.1.363, 1.1.1.388 | H6pd | -
G6PDH2er_EXP_1: Glucose 6 phosphate dehydrogenase  endoplasmic reticulum | D-Glucose 6-Phosphate [endoplasmic_reticulum] + Nicotinamide Adenine Dinucleotide Phosphate [endoplasmic_reticulum] + 1.93884 prot_Q3TFM8 [cytoplasm] → 6-Phospho-D-Glucono-1,5-Lactone [endoplasmic_reticulum] + Proton [endoplasmic_reticulum] + Nicotinamide Adenine Dinucleotide Phosphate - Reduced [endoplasmic_reticulum] | several | 1.1.1.363, 1.1.1.49 | H6pd | -
G6PDH2er_REV_EXP_1: Glucose 6 phosphate dehydrogenase  endoplasmic reticulum (reversible) | 6-Phospho-D-Glucono-1,5-Lactone [endoplasmic_reticulum] + Proton [endoplasmic_reticulum] + Nicotinamide Adenine Dinucleotide Phosphate - Reduced [endoplasmic_reticulum] + 1.93884 prot_Q3TFM8 [cytoplasm] → D-Glucose 6-Phosphate [endoplasmic_reticulum] + Nicotinamide Adenine Dinucleotide Phosphate [endoplasmic_reticulum] | several | 1.1.1.363, 1.1.1.49 | H6pd | -
G6PDH2er_EXP_2: Glucose 6 phosphate dehydrogenase  endoplasmic reticulum | D-Glucose 6-Phosphate [endoplasmic_reticulum] + Nicotinamide Adenine Dinucleotide Phosphate [endoplasmic_reticulum] + 0.0219897 prot_A3KG36 [cytoplasm] → 6-Phospho-D-Glucono-1,5-Lactone [endoplasmic_reticulum] + Proton [endoplasmic_reticulum] + Nicotinamide Adenine Dinucleotide Phosphate - Reduced [endoplasmic_reticulum] | several | 1.1.1.363, 1.1.1.49 | G6pdx | -
G6PDH2er_REV_EXP_2: Glucose 6 phosphate dehydrogenase  endoplasmic reticulum (reversible) | 6-Phospho-D-Glucono-1,5-Lactone [endoplasmic_reticulum] + Proton [endoplasmic_reticulum] + Nicotinamide Adenine Dinucleotide Phosphate - Reduced [endoplasmic_reticulum] + 0.0219897 prot_A3KG36 [cytoplasm] → D-Glucose 6-Phosphate [endoplasmic_reticulum] + Nicotinamide Adenine Dinucleotide Phosphate [endoplasmic_reticulum] | several | 1.1.1.363, 1.1.1.49 | G6pdx | -
PGLer: 6-phosphogluconolactonase, endoplasmic reticulum | 6-Phospho-D-Glucono-1,5-Lactone [endoplasmic_reticulum] + Water [endoplasmic_reticulum] + 1.93884 prot_Q3TFM8 [cytoplasm] → 6-Phospho-D-Gluconate [endoplasmic_reticulum] + Proton [endoplasmic_reticulum] | several | 3.1.1.31 | H6pd | -
GNDer: Phosphogluconate dehydrogenase, endoplasmic reticulum | 6-Phospho-D-Gluconate [endoplasmic_reticulum] + Nicotinamide Adenine Dinucleotide Phosphate [endoplasmic_reticulum] + 0.20261 prot_Q3UAG2 [cytoplasm] → Carbon Dioxide [endoplasmic_reticulum] + Nicotinamide Adenine Dinucleotide Phosphate - Reduced [endoplasmic_reticulum] + D-Ribulose 5-Phosphate [endoplasmic_reticulum] | several | 1.1.1.351, 1.1.1.44 | Pgd | -
r0249_REV: D-Ribose-5-phosphate ketol-isomerase Pentose phosphate pathway EC:5.3.1.6 (reversible) | 0.000228034 prot_P47968 [cytoplasm] + D-Ribulose 5-Phosphate [endoplasmic_reticulum] → Alpha-D-Ribose 5-Phosphate [endoplasmic_reticulum] | several | 5.3.1.6 | Rpia | -
r0249: D-Ribose-5-phosphate ketol-isomerase Pentose phosphate pathway EC:5.3.1.6 | 0.000173349 prot_P47968 [cytoplasm] + Alpha-D-Ribose 5-Phosphate [endoplasmic_reticulum] → D-Ribulose 5-Phosphate [endoplasmic_reticulum] | several | 5.3.1.6 | Rpia | -
G6PDH2c: Glucose 6-Phosphate Dehydrogenase | 3 D-Glucose 6-Phosphate + 3 Nicotinamide Adenine Dinucleotide Phosphate + 0.0659691 prot_A3KG36 → 3 6-Phospho-D-Glucono-1,5-Lactone + 3 Proton + 3 Nicotinamide Adenine Dinucleotide Phosphate - Reduced | cytoplasm | - | G6pdx | -
G6PDH2r_REV: Glucose 6-phosphate dehydrogenase (reversible) | 6-Phospho-D-Glucono-1,5-Lactone + Proton + Nicotinamide Adenine Dinucleotide Phosphate - Reduced + 0.0219897 prot_A3KG36 → D-Glucose 6-Phosphate + Nicotinamide Adenine Dinucleotide Phosphate | cytoplasm | 1.1.1.363, 1.1.1.49 | G6pdx | -
G6PDH2r: Glucose 6-phosphate dehydrogenase | D-Glucose 6-Phosphate + Nicotinamide Adenine Dinucleotide Phosphate + 0.0219897 prot_A3KG36 → 6-Phospho-D-Glucono-1,5-Lactone + Proton + Nicotinamide Adenine Dinucleotide Phosphate - Reduced | cytoplasm | 1.1.1.363, 1.1.1.49 | G6pdx | -
PGL: 6-phosphogluconolactonase | 6-Phospho-D-Glucono-1,5-Lactone + Water + 1.48123 prot_D3Z4X1 → 6-Phospho-D-Gluconate + Proton | cytoplasm | 3.1.1.31 | Pgls | -
GND: Phosphogluconate dehydrogenase | 6-Phospho-D-Gluconate + Nicotinamide Adenine Dinucleotide Phosphate + 0.20261 prot_Q3UAG2 → Carbon Dioxide + Nicotinamide Adenine Dinucleotide Phosphate - Reduced + D-Ribulose 5-Phosphate | cytoplasm | 1.1.1.351, 1.1.1.44 | Pgd | -
GNDc: Phosphogluconate Dehydrogenase | 3 6-Phospho-D-Gluconate + 3 Nicotinamide Adenine Dinucleotide Phosphate + 0.607831 prot_Q3UAG2 → 3 Carbon Dioxide + 3 Nicotinamide Adenine Dinucleotide Phosphate - Reduced + 3 D-Ribulose 5-Phosphate | cytoplasm | - | Pgd | -
GNK_REV: Gluconokinase (reversible) | 6-Phospho-D-Gluconate + Adenosine Diphosphate + Proton + 0.912804 prot_standard → Adenosine Triphosphate + D-Gluconate | cytoplasm | 2.7.1.12 | - | -
GNK: Gluconokinase | Adenosine Triphosphate + D-Gluconate + 0.912804 prot_standard → 6-Phospho-D-Gluconate + Adenosine Diphosphate + Proton | cytoplasm | 2.7.1.12 | - | -
PGLc: 6-Phosphogluconolactonase | 3 6-Phospho-D-Glucono-1,5-Lactone + 3 Water + 1.48123 prot_D3Z4X1 → 3 6-Phospho-D-Gluconate + 3 Proton | cytoplasm | - | Pgls | -
GLYPHEHYc: Hydrolysis of glycylphenylalanine | Glycyl-Phenylalanine + Water + 0.912804 prot_standard → Glycine + L-Phenylalanine | cytoplasm | 3.4.11.2 | - | -
GLYPHEHYc_REV: Hydrolysis of glycylphenylalanine (reversible) | Glycine + L-Phenylalanine + 0.912804 prot_standard → Glycyl-Phenylalanine + Water | cytoplasm | 3.4.11.2 | - | -
GULNDer: Gulonate dehydrogenase, endoplasmic reticulum | D-Glucuronate [endoplasmic_reticulum] + Proton [endoplasmic_reticulum] + Nicotinamide Adenine Dinucleotide Phosphate - Reduced [endoplasmic_reticulum] + 0.912804 prot_standard [cytoplasm] → L-Gulonate [endoplasmic_reticulum] + Nicotinamide Adenine Dinucleotide Phosphate [endoplasmic_reticulum] | several | 1.1.1.19, 1.1.1.2 | - | -
GULNDer_REV: Gulonate dehydrogenase, endoplasmic reticulum (reversible) | L-Gulonate [endoplasmic_reticulum] + Nicotinamide Adenine Dinucleotide Phosphate [endoplasmic_reticulum] + 0.912804 prot_standard [cytoplasm] → D-Glucuronate [endoplasmic_reticulum] + Proton [endoplasmic_reticulum] + Nicotinamide Adenine Dinucleotide Phosphate - Reduced [endoplasmic_reticulum] | several | 1.1.1.19, 1.1.1.2 | - | -
RBK: Ribokinase | Adenosine Triphosphate + 0.911298 prot_Q8R1Q9 + D-Ribose → Adenosine Diphosphate + Proton + Alpha-D-Ribose 5-Phosphate | cytoplasm | 2.7.1.15 | Rbks | -
r0796: Ribitol:NAD+ 2-oxidoreductase Pentose and glucuronate interconversions EC:1.1.1.56 | Proton + Nicotinamide Adenine Dinucleotide - Reduced + 0.912804 prot_standard + D-Ribose → Nicotinamide Adenine Dinucleotide + D-Ribitol | cytoplasm | 1.1.1.21 | - | -
r0796_REV: Ribitol:NAD+ 2-oxidoreductase Pentose and glucuronate interconversions EC:1.1.1.56 (reversible) | Nicotinamide Adenine Dinucleotide + 0.912804 prot_standard + D-Ribitol → Proton + Nicotinamide Adenine Dinucleotide - Reduced + D-Ribose | cytoplasm | 1.1.1.21 | - | -

Genes: Akr1a1, Akr7a5, Akr1b1, Rbks, Dera, H6pd, G6pdx, Pgd, Pgls, Pgm2, Pgm1, Prps1l1, Prps1, Prps2, Rpe, Rpia, Taldo1, Tkt, Tktl2, Tktl1, Xylb, Akr1b8, Dcxr